# Folate biosynthesis - Streptococcus pneumoniae ST556 (serotype 19F)
KEGG pathway snd00790
Organism: Streptococcus pneumoniae ST556 (serotype 19F) (Prokaryotes > Bacteria > Bacilli > Streptococcus)
Genes are placed on KEGG's reference pathway by orthology. The organism may not use every step.
Class: Metabolism > Metabolism of cofactors and vitamins

Tetrahydrofolate biosynthesis, GTP => THF (module M00126, partly present)
1. GTP => Formamidopyrimidine nucleoside triphosphate. GTP + H2O <=> Formamidopyrimidine nucleoside triphosphate (R00428, EC 3.5.4.16). Catalysed by GTP cyclohydrolase IA: MYY_0370.
2. Formamidopyrimidine nucleoside triphosphate => 2,5-Diaminopyrimidine nucleoside triphosphate. Formamidopyrimidine nucleoside triphosphate + H2O <=> 2,5-Diaminopyrimidine nucleoside triphosphate + Formate (R05046, EC 3.5.4.16). Catalysed by GTP cyclohydrolase IA: MYY_0370.
3. 2,5-Diaminopyrimidine nucleoside triphosphate <=> 2,5-Diamino-6-(5'-triphosphoryl-3',4'-trihydroxy-2'-oxopentyl)-amino-4-oxopyrimidine (R05048, EC 3.5.4.16). Catalysed by GTP cyclohydrolase IA: MYY_0370.
4. 2,5-Diamino-6-(5'-triphosphoryl-3',4'-trihydroxy-2'-oxopentyl)-amino-4-oxopyrimidine => 7,8-Dihydroneopterin 3'-triphosphate. 7,8-Dihydroneopterin 3'-triphosphate + H2O <=> 2,5-Diamino-6-(5'-triphosphoryl-3',4'-trihydroxy-2'-oxopentyl)-amino-4-oxopyrimidine (R04639, EC 3.5.4.16). Catalysed by GTP cyclohydrolase IA: MYY_0370.
5. 7,8-Dihydroneopterin 3'-triphosphate => Dihydroneopterin phosphate. Reaction R04638. No gene is listed for this step.
6. Dihydroneopterin phosphate => 7,8-Dihydroneopterin. Reaction R04621. No gene is listed for this step.
7. 7,8-Dihydroneopterin => 6-(Hydroxymethyl)-7,8-dihydropterin. 7,8-Dihydroneopterin <=> Glycolaldehyde + 6-(Hydroxymethyl)-7,8-dihydropterin (R03504, EC 4.1.2.25). Catalysed by dihydroneopterin aldolase / 2-amino-4-hydroxy-6-hydroxymethyldihydropteridine diphosphokinase: MYY_0371.
8. 6-(Hydroxymethyl)-7,8-dihydropterin => 6-Hydroxymethyl-7,8-dihydropterin diphosphate. ATP + 6-(Hydroxymethyl)-7,8-dihydropterin <=> AMP + 6-Hydroxymethyl-7,8-dihydropterin diphosphate (R03503, EC 2.7.6.3). Catalysed by dihydroneopterin aldolase / 2-amino-4-hydroxy-6-hydroxymethyldihydropteridine diphosphokinase: MYY_0371.
9. From the product of step 7: 6-(Hydroxymethyl)-7,8-dihydropterin => Dihydropteroate. 6-(Hydroxymethyl)-7,8-dihydropterin + 4-Aminobenzoate <=> Dihydropteroate + H2O (R03066, EC 2.5.1.15). Catalysed by dihydropteroate synthase: MYY_0368.
10. From the product of step 8: 6-Hydroxymethyl-7,8-dihydropterin diphosphate => Dihydropteroate. 6-Hydroxymethyl-7,8-dihydropterin diphosphate + 4-Aminobenzoate <=> Diphosphate + Dihydropteroate (R03067, EC 2.5.1.15). Catalysed by dihydropteroate synthase: MYY_0368.
11. Dihydropteroate => Dihydrofolate. ATP + Dihydropteroate + L-Glutamate <=> ADP + Orthophosphate + Dihydrofolate (R02237, EC 6.3.2.12, 6.3.2.17). Catalysed by dihydrofolate synthase / folylpolyglutamate synthase: MYY_0279, MYY_0369.
12. Dihydrofolate <=> Tetrahydrofolate. Tetrahydrofolate + NAD+ <=> Dihydrofolate + NADH + H+ (R00936, EC 1.5.1.3). Catalysed by dihydrofolate reductase: MYY_1504. Alternatively: Tetrahydrofolate + NADP+ <=> Dihydrofolate + NADPH + H+ (R00939, EC 1.5.1.3). Catalysed by dihydrofolate reductase: MYY_1504.

Further reactions
  GTP => 2,5-Diamino-6-(5-phospho-D-ribosylamino)pyrimidin-4(3H)-one. GTP + 4 H2O <=> Formate + 2,5-Diamino-6-(5-phospho-D-ribosylamino)pyrimidin-4(3H)-one + 2 Orthophosphate (R00425, EC 3.5.4.25). Catalysed by 3,4-dihydroxy 2-butanone 4-phosphate synthase / GTP cyclohydrolase II: MYY_0249.
  7-Cyano-7-carbaguanine => 7-Aminomethyl-7-carbaguanine. 7-Aminomethyl-7-carbaguanine + 2 NADP+ <=> 7-Cyano-7-carbaguanine + 2 NADPH + 2 H+ (R07605, EC 1.7.1.13). Catalysed by 7-cyano-7-deazaguanine reductase: MYY_1678.
  Dihydrofolate <=> Folate. Dihydrofolate + NAD+ <=> Folate + NADH + H+ (R02235, EC 1.5.1.3). Catalysed by dihydrofolate reductase: MYY_1504.
  Folate => Tetrahydrofolate. Tetrahydrofolate + 2 NAD+ <=> Folate + 2 NADH + 2 H+ (R00937, EC 1.5.1.3). Catalysed by dihydrofolate reductase: MYY_1504.
  Tetrahydrofolate <=> THF-L-glutamate. ATP + Tetrahydrofolate + L-Glutamate <=> ADP + Orthophosphate + THF-L-glutamate (R00942, EC 6.3.2.17). Catalysed by dihydrofolate synthase / folylpolyglutamate synthase: MYY_0279, MYY_0369.
  Folate => Tetrahydrofolate. Tetrahydrofolate + 2 NADP+ <=> Folate + 2 NADPH + 2 H+ (R00940, EC 1.5.1.3). Catalysed by dihydrofolate reductase: MYY_1504.
  Dihydrofolate <=> Folate. Dihydrofolate + NADP+ <=> Folate + NADPH + H+ (R02236, EC 1.5.1.3). Catalysed by dihydrofolate reductase: MYY_1504.
  7,8-Dihydrobiopterin => Tetrahydrobiopterin. Tetrahydrobiopterin + NADP+ <=> 7,8-Dihydrobiopterin + NADPH + H+ (R11765, EC 1.5.1.3). Catalysed by dihydrofolate reductase: MYY_1504.
  Chorismate => 4-Amino-4-deoxychorismate. Chorismate + L-Glutamine <=> 4-Amino-4-deoxychorismate + L-Glutamate (R01716, EC 2.6.1.85). Catalysed by para-aminobenzoate synthetase / 4-amino-4-deoxychorismate lyase: MYY_0710.
  4-Amino-4-deoxychorismate => 4-Aminobenzoate. 4-Amino-4-deoxychorismate <=> 4-Aminobenzoate + Pyruvate (R05553, EC 4.1.3.38). Catalysed by para-aminobenzoate synthetase / 4-amino-4-deoxychorismate lyase: MYY_0710.
  THF-polyglutamate <=> THF-polyglutamate. ATP + THF-polyglutamate(n) + L-Glutamate <=> ADP + Orthophosphate + THF-polyglutamate(n+1) (R04241, EC 6.3.2.17). Catalysed by dihydrofolate synthase / folylpolyglutamate synthase: MYY_0279, MYY_0369.
